One subsystem of SRR9220435.asm1 (Gibbons-Lab/2021_microbiome_course_data), a genome-scale metabolic model of an organism or community that the file does not name: 93 reactions and 43 genes.
The model file names no subsystems; reactions are grouped by the subsystem or pathway that their identifiers have in BiGG, VMH, KEGG or MetaCyc, so a group may be only a fragment of its pathway.

reaction | equation | compartment | EC | gene rule | PMID
3'-nucleotidase (UMP) (periplasm) | 3 UMP + H2O -> Phosphate + Uridine | periplasm | 3.1.3.6 | k141_152_18 | -
3'-nucleotidase (CMP) (periplasm) | 3 CMP + H2O -> Cytidine + Phosphate | periplasm | 3.1.3.6 | k141_152_18 | -
3'-nucleotidase (AMP) (periplasm) | 3 AMP + H2O -> Adenosine + Phosphate | periplasm | 3.1.3.6 | k141_152_18 | -
3'-nucleotidase (GMP) (periplasm) | Guanosine 3 phosphate + H2O -> Guanosine + Phosphate | periplasm | 3.1.3.6 | k141_152_18 | -
Adenylate kinase | AMP + ATP <-> 2 ADP | cytosol | 2.7.4.3 | k141_154_318 | -
Adentylate kinase (GTP) | AMP + GTP <-> ADP + GDP | cytosol | 2.7.4.10, 2.7.4.4 | k141_154_318 or k141_25_82 | -
Adenylate cyclase | ATP -> CAMP + Diphosphate | cytosol | 4.6.1.1 | k141_154_348 | -
3',5'-cyclic-nucleotide phosphodiesterase | CAMP + H2O -> AMP + H+ | cytosol | 3.1.4.17, 3.1.4.53 | k141_154_381 | -
Adenosine kinase | Adenosine + ATP -> ADP + AMP + H+ | cytosol | 2.7.1.20, 2.7.1.74 | k141_154_318 | -
Ap4A synthetase | 2 ATP + H+ -> P1,P4-Bis(5'-adenosyl) tetraphosphate + Diphosphate | cytosol | 2.7.7 | k141_154_356 | -
Ap4A hydrolase | P1,P4-Bis(5'-adenosyl) tetraphosphate + H2O -> 2 ADP + 2 H+ | cytosol | 3.6.1.41 | - | -
ATP amine hydrolysis (spontaneous) | ATP + H2O + H+ -> ITP + Ammonium | cytosol | 3.5.4.17, 3.5.4.18 | none (spontaneous) | -
Adentylate kinase (ITP) | AMP + ITP <-> ADP + IDP | cytosol | - | k141_154_318 | -
Nucleoside triphosphate pyrophosphorylase (itp) | H2O + ITP -> H+ + IMP + Diphosphate | cytosol | 3.6.1.-, 3.6.1.8, 3.6.1.9 | k141_154_197 or k141_25_390 | -
Cytosine deaminase | Cytosine + H2O + H+ -> Ammonium + Uracil | cytosol | 3.5.4.1 | k141_25_119 | -
Dihydrouracil dehydrogenase (NAD) | 5,6-dihydrouracil + NAD+ <-> H+ + NADH + Uracil | cytosol | 1.3.1.1 | k141_154_5 | -
Uracil phosphoribosyltransferase | 5-Phospho-alpha-D-ribose 1-diphosphate + Uracil -> Diphosphate + UMP | cytosol | 2.4.2.9 | k141_154_86 | -
5'-nucleotidase (UMP) | H2O + UMP -> Phosphate + Uridine | cytosol | 3.1.3.5 | k141_25_88 | -
UMP kinase | ATP + UMP <-> ADP + UDP | cytosol | 2.7.4.14, 2.7.4.22, 2.7.4.4 | k141_25_435 or k141_25_467 or (k141_25_435 and k141_25_467) | -
Cytidylate kinase (CMP) | ATP + CMP <-> ADP + CDP | cytosol | 2.7.4.14, 2.7.4.25 | k141_25_435 | -
Nucleoside-diphosphate kinase (ATP:CDP) | ATP + CDP <-> ADP + CTP | cytosol | 2.7.4.6 | k141_154_318 | -
Nucleoside-triphosphatase (CTP) | CTP + H2O -> CDP + H+ + Phosphate | cytosol | 3.6.1.15, 3.6.1.5 | k141_154_198 | -
Pyruvate kinase(4) | CDP + H+ + Phosphoenolpyruvate -> CTP + Pyruvate | cytosol | 2.7.1.40 | k141_25_238 | -
Nucleoside triphosphate pyrophosphorylase (ctp) | CTP + H2O -> CMP + H+ + Diphosphate | cytosol | 3.6.1.65, 3.6.1.8, 3.6.1.9 | k141_25_390 | -
Ribonucleoside triphosphate reductase  CTP | CTP + Reduced thioredoxin -> DCTP + H2O + Oxidized thioredoxin | cytosol | 1.17.4.2 | k141_106_253 or k141_77_41 or (k141_106_252 and k141_106_253) | -
DCTP deaminase | DCTP + H2O + H+ -> DUTP + Ammonium | cytosol | 3.5.4.13 | k141_103_14 | -
DUTP diphosphatase | DUTP + H2O -> DUMP + H+ + Diphosphate | cytosol | 3.6.1.-, 3.6.1.23, 3.6.1.9 | k141_106_117 or k141_106_36 or k141_154_197 or k141_25_390 | -
5'-nucleotidase (dUMP) | DUMP + H2O -> Deoxyuridine + Phosphate | cytosol | 3.1.3.5, 3.1.3.89 | k141_25_88 | -
Deoxyuridine kinase (ATP:Deoxyuridine) | ATP + Deoxyuridine -> ADP + DUMP + H+ | cytosol | 2.7.1.145, 2.7.1.21 | - | -
Thymidylate synthase | DUMP + 5,10-Methylenetetrahydrofolate -> 7,8-Dihydrofolate + DTMP | cytosol | 2.1.1.45 | k141_154_368 | -
DTMP kinase | ATP + DTMP <-> ADP + DTDP | cytosol | 2.7.4.12, 2.7.4.13, 2.7.4.9 | k141_154_129 | -
Nucleoside-diphosphate kinase (ATP:dTDP) | ATP + DTDP <-> ADP + DTTP | cytosol | 2.7.4.6 | k141_154_318 | -
Nucleoside triphosphate pyrophosphorylase (dttp) | DTTP + H2O -> DTMP + H+ + Diphosphate | cytosol | 3.6.1.19, 3.6.1.9 | k141_106_117 or k141_25_390 | -
5'-nucleotidase (dTMP) | DTMP + H2O -> Phosphate + Thymidine | cytosol | 3.1.3.35, 3.1.3.5, 3.1.3.89 | k141_25_88 | -
Thymidine kinase (ATP:thymidine) | ATP + Thymidine -> ADP + DTMP + H+ | cytosol | 2.7.1.145, 2.7.1.21 | k141_154_129 | -
Thymidine phosphorylase | Phosphate + Thymidine <-> 2-Deoxy-D-ribose 1-phosphate + Thymine | cytosol | 2.4.2.2, 2.4.2.4 | - | -
Purine-nucleoside phosphorylase (Deoxyguanosine) | Deoxyguanosine + Phosphate <-> 2-Deoxy-D-ribose 1-phosphate + Guanine | cytosol | 2.4.2.1, 2.4.2.4 | - | -
Purine-nucleoside phosphorylase (Deoxyinosine) | Deoxyinosine + Phosphate <-> 2-Deoxy-D-ribose 1-phosphate + Hypoxanthine | cytosol | 2.4.2.1, 2.4.2.4 | - | -
Hypoxanthine phosphoribosyltransferase (Hypoxanthine) | Hypoxanthine + 5-Phospho-alpha-D-ribose 1-diphosphate -> IMP + Diphosphate | cytosol | 2.4.2.8 | k141_154_388 | -
Guanine deaminase | Guanine + H2O + H+ -> Ammonium + Xanthine | cytosol | 3.5.4.3 | k141_103_11 | -
Xanthine phosphoribosyltransferase | 5-Phospho-alpha-D-ribose 1-diphosphate + Xanthine -> Diphosphate + Xanthosine 5'-phosphate | cytosol | 2.4.2.22, 2.4.2.8 | k141_154_388 or k141_25_256 | -
Guanine phosphoribosyltransferase | Guanine + 5-Phospho-alpha-D-ribose 1-diphosphate -> GMP + Diphosphate | cytosol | 2.4.2.22, 2.4.2.7, 2.4.2.8 | k141_154_388 or k141_25_443 | -
Guanylate kinase (GMP:ATP) | ATP + GMP <-> ADP + GDP | cytosol | 2.7.4.8 | k141_25_82 | -
Uridylate kinase (dUMP) | ATP + DUMP <-> ADP + DUDP | cytosol | 2.7.4.13, 2.7.4.4, 2.7.4.9 | k141_154_129 or k141_25_435 or k141_25_467 | -
Nucleoside-diphosphate kinase (ATP:dUDP) | ATP + DUDP <-> ADP + DUTP | cytosol | 2.7.4.6 | k141_154_318 | -
Nucleoside-diphosphate kinase (ATP:dCDP) | ATP + DCDP <-> ADP + DCTP | cytosol | 2.7.4.6 | k141_154_318 | -
Nucleoside triphosphate pyrophosphorylase (dctp) | DCTP + H2O -> DCMP + H+ + Diphosphate | cytosol | 3.6.1.12, 3.6.1.65, 3.6.1.9 | k141_106_117 or k141_25_390 | -
Cytidylate kinase (dCMP) | ATP + DCMP <-> ADP + DCDP | cytosol | 2.7.4.13, 2.7.4.14, 2.7.4.25 | k141_25_435 | -
Ribonucleoside-triphosphate reductase (CTP) (flavodoxin) | CTP + Flavodoxin (reduced) - obsolete -> DCTP + Flavodoxin (oxidized) - obsolete + H2O | cytosol | - | k141_106_253 or (k141_106_252 and k141_106_253) | -
Ribonucleoside-diphosphate reductase (CDP) | CDP + Reduced thioredoxin -> DCDP + H2O + Oxidized thioredoxin | cytosol | 1.17.4.1 | k141_25_300 or k141_77_41 or (k141_25_300 and k141_25_302) | -
Ribonucleoside-diphosphate reductase (CDP) (glutaredoxin) | CDP + Glutaredoxin (reduced) -> DCDP + Glutaredoxin (oxidized) + H2O | cytosol | - | k141_25_300 and k141_25_302 | -
Diguanylate cyclase | 2 GTP -> Cyclic diguanosine monophosphate + 2 Diphosphate | cytosol | - | k141_154_247 or k141_154_381 or k141_184_43 or k141_25_135 or k141_25_141 | -
GTP diphosphohydrolase | GTP + 2 H2O -> GMP + 2 H+ + 2 Phosphate | cytosol | 3.6.1.5 | k141_106_35 | -
GTP amine hydrolysis (spontaneous) | GTP + H2O + H+ -> Ammonium + XTP | cytosol | - | none (spontaneous) | -
Nucleoside triphosphate pyrophosphorylase (xtp) | H2O + XTP -> H+ + Diphosphate + Xanthosine 5'-phosphate | cytosol | 3.6.1.-, 3.6.1.66 | k141_154_197 or k141_25_390 | -
Guanylate cyclase | GTP -> 3',5'-Cyclic GMP + Diphosphate | cytosol | 4.6.1.1, 4.6.1.2 | k141_154_381 or k141_184_43 or k141_25_135 | -
3',5'-cyclic-nucleotide phosphodiesterase | 3',5'-Cyclic GMP + H2O -> GMP + H+ | cytosol | 3.1.4.17, 3.1.4.35 | k141_154_381 or k141_184_43 | -
Inosine hydrolase | H2O + Inosine -> Hypoxanthine + D-Ribose | cytosol | 3.2.2.1, 3.2.2.2, 3.2.2.8 | k141_112_2 or k141_25_59 | -
Linear diguanylate phosphodiesterase | 5-Phosphoguanylyl(3->5)guanosine + H2O -> 2 GMP + H+ | cytosol | - | k141_184_43 | -
Nucleoside-diphosphate kinase (ATP:GDP) | ATP + GDP <-> ADP + GTP | cytosol | 2.7.4.6 | k141_154_318 | -
Nucleoside-diphosphate kinase (ATP:UDP) | ATP + UDP <-> ADP + UTP | cytosol | 2.7.4.6 | k141_154_318 | -
Nucleoside triphosphate pyrophosphorylase (utp) | H2O + UTP -> H+ + Diphosphate + UMP | cytosol | 3.6.1.8, 3.6.1.9 | k141_154_197 or k141_25_390 | -
Ribonucleoside triphosphate reductase  UTP | Reduced thioredoxin + UTP -> DUTP + H2O + Oxidized thioredoxin | cytosol | 1.17.4.2 | k141_106_253 or k141_77_41 or (k141_106_252 and k141_106_253) | -
Ribonucleoside-triphosphate reductase (UTP) (flavodoxin) | Flavodoxin (reduced) - obsolete + UTP -> DUTP + Flavodoxin (oxidized) - obsolete + H2O | cytosol | - | k141_106_253 or (k141_106_252 and k141_106_253) | -
Nicotinate-nucleotide adenylyltransferase | ATP + H+ + Nicotinate D-ribonucleotide <-> Deamino-NAD+ + Diphosphate | cytosol | 2.7.7.1, 2.7.7.18 | k141_25_475 | -
5'-nucleotidase (UMP) | H2O + UMP -> Phosphate + Uridine | periplasm | 3.1.3.5 | k141_152_18 | -
Nucleoside-triphosphatase (GTP) | GTP + H2O -> GDP + H+ + Phosphate | cytosol | 3.6.1.15, 3.6.1.5, 3.6.5.1, 3.6.5.2, 3.6.5.3, 3.6.5.4, 3.6.5.5, 3.6.5.6 | k141_106_146 or k141_154_328 or k141_25_75 or (k141_25_75 and k141_25_76) | -
Nucleoside triphosphate pyrophosphorylase (gtp) | GTP + H2O -> GMP + H+ + Diphosphate | cytosol | 3.6.1.-, 3.6.1.8, 3.6.1.9 | k141_154_197 or k141_25_300 or k141_25_390 | -
Nucleoside triphosphate pyrophosphorylase (atp) | ATP + H2O -> AMP + H+ + Diphosphate | cytosol | 3.6.1.8, 3.6.1.9 | k141_25_390 | -
Purine-nucleoside phosphorylase (Adenosine) | Adenosine + Phosphate <-> Adenine + Alpha-D-Ribose 1-phosphate | cytosol | 2.4.2.1 | k141_154_245 | -
Adenine phosphoribosyltransferase | Adenine + 5-Phospho-alpha-D-ribose 1-diphosphate -> AMP + Diphosphate | cytosol | 2.4.2.7, 2.4.2.8 | k141_154_388 or k141_25_443 | -
Pyruvate kinase(2) | H+ + Phosphoenolpyruvate + UDP -> Pyruvate + UTP | cytosol | 2.7.1.40 | k141_25_238 | -
Pyruvate kinase(3) | GDP + H+ + Phosphoenolpyruvate -> GTP + Pyruvate | cytosol | 2.7.1.40 | k141_25_238 | -
Ribonucleoside-diphosphate reductase (ADP) | ADP + Reduced thioredoxin -> DADP + H2O + Oxidized thioredoxin | cytosol | 1.17.4.1 | k141_25_300 or k141_77_41 or (k141_25_300 and k141_25_302) | -
Deoxyadenylate kinase | ATP + DAMP <-> ADP + DADP | cytosol | 2.7.4.11, 2.7.4.13, 2.7.4.3 | k141_154_318 | -
Nucleoside-diphosphate kinase (ATP:dADP) | ATP + DADP <-> ADP + DATP | cytosol | 2.7.4.6 | k141_154_318 | -
DATP amine hydrolysis (spontaneous) | DATP + H2O + H+ -> DITP(4-) + Ammonium | cytosol | - | none (spontaneous) | -
Nucleoside triphosphate pyrophosphorylase (ditp) | DITP(4-) + H2O -> DIMP C10H12N4O7P + H+ + Diphosphate | cytosol | 3.6.1.-, 3.6.1.66 | k141_154_197 or k141_25_390 | -
5'-nucleotidase (dIMP) | DIMP C10H12N4O7P + H2O -> Deoxyinosine + Phosphate | cytosol | - | - | -
Nucleoside triphosphate pyrophosphorylase (datp) | DATP + H2O -> DAMP + H+ + Diphosphate | cytosol | 3.6.1.19, 3.6.1.9 | k141_25_390 | -
Ribonucleoside-diphosphate reductase (ADP) (glutaredoxin) | ADP + Glutaredoxin (reduced) -> DADP + Glutaredoxin (oxidized) + H2O | cytosol | - | k141_25_300 and k141_25_302 | -
Ribonucleoside-diphosphate reductase (GDP) | GDP + Reduced thioredoxin -> DGDP + H2O + Oxidized thioredoxin | cytosol | 1.17.4.1 | k141_25_300 or k141_77_41 or (k141_25_300 and k141_25_302) | -
Deoxyguanylate kinase (dGMP:ATP) | ATP + DGMP <-> ADP + DGDP | cytosol | 2.7.4.12, 2.7.4.13, 2.7.4.8 | k141_25_82 | -
Nucleoside-diphosphate kinase (ATP:dGDP) | ATP + DGDP <-> ADP + DGTP | cytosol | 2.7.4.6 | k141_154_318 | -
Nucleoside triphosphate pyrophosphorylase (dgtp) | DGTP + H2O -> DGMP + H+ + Diphosphate | cytosol | 3.6.1.-, 3.6.1.19, 3.6.1.9 | k141_154_197 or k141_25_390 | -
Ribonucleoside-diphosphate reductase (GDP) (glutaredoxin) | GDP + Glutaredoxin (reduced) -> DGDP + Glutaredoxin (oxidized) + H2O | cytosol | - | k141_25_300 and k141_25_302 | -
Ribonucleoside-diphosphate reductase (UDP) | Reduced thioredoxin + UDP -> DUDP + H2O + Oxidized thioredoxin | cytosol | 1.17.4.1 | k141_25_300 or k141_25_390 or k141_77_41 or (k141_25_300 and k141_25_302) | -
Ribonucleoside-diphosphate reductase (UDP) (glutaredoxin) | Glutaredoxin (reduced) + UDP -> DUDP + Glutaredoxin (oxidized) + H2O | cytosol | - | k141_25_300 and k141_25_302 | -
Ribonucleoside triphosphate reductase  ATP | ATP + Reduced thioredoxin -> DATP + H2O + Oxidized thioredoxin | cytosol | 1.17.4.2 | k141_106_253 or k141_77_41 or (k141_106_252 and k141_106_253) | -
Ribonucleoside-triphosphate reductase (ATP) (flavodoxin) | ATP + Flavodoxin (reduced) - obsolete -> DATP + Flavodoxin (oxidized) - obsolete + H2O | cytosol | - | k141_106_253 or (k141_106_252 and k141_106_253) | -
Ribonucleoside triphosphate reductase  GTP | GTP + Reduced thioredoxin -> DGTP + H2O + Oxidized thioredoxin | cytosol | 1.17.4.2 | k141_106_253 or k141_77_41 or (k141_106_252 and k141_106_253) | -
Ribonucleoside-triphosphate reductase (GTP) (flavodoxin) | Flavodoxin (reduced) - obsolete + GTP -> DGTP + Flavodoxin (oxidized) - obsolete + H2O | cytosol | - | k141_106_253 or (k141_106_252 and k141_106_253) | -
Xanthosine hydrolase | H2O + Xanthosine -> D-Ribose + Xanthine | cytosol | 3.2.2.1 | k141_25_59 | -

Subsystem: Nucleotide Salvage Pathway